Nucleotides and nucleic acids in Planomonospora sphaerica JCM 9374
Subsystem of EMBL GEMs Planomonospora sphaerica JCM 9374, a genome-scale metabolic model of Planomonospora sphaerica JCM 9374. It holds 5 reactions and 2 genes.
The model file names no subsystems; reactions are grouped by the subsystem or pathway that their identifiers have in BiGG, VMH, KEGG or MetaCyc, so a group may be only a fragment of its pathway.

1. 3  nucleotidase  3  AMP, EC 3.1.3.6
   H2O + 3'-AMP -> Adenosine + Phosphate  (cytosol)
   Genes: WP_068903436.1

2. 3  nucleotidase  3  UMP, EC 3.1.3.6
   H2O + 3'-UMP -> Phosphate + Uridine  (cytosol)
   Genes: WP_068903436.1

3. 3  nucleotidase  3  cMP, EC 3.1.3.6
   H2O + 3'-cmp -> Cytidine + Phosphate  (cytosol)
   Genes: WP_068903436.1

4. 3  nucleotidase  guanosine 3  phosphate, EC 3.1.3.6
   H2O + 3'-GMP -> Guanosine + Phosphate  (cytosol)
   Genes: WP_068903436.1

5. Uricase, EC 1.7.3.3
   2 H2O + O2 + Urate -> Allantoin + CO2 + Hydrogen peroxide  (cytosol)
   Genes: WP_068894223.1